Purine catabolism in Escherichia coli PA41
Subsystem of AGORA2 Escherichia coli PA41, a genome-scale metabolic model of Escherichia coli PA41, version 2.01. It holds 14 reactions and 15 genes.

- 5-amino-1-(5-phospho-D-ribosyl)imidazole-4-carboxylate + H+ → 5-amino-1-(5-phospho-D-ribosyl)imidazole + CO2 in the cytosol. 5aizc decarboxylase (EC 4.1.1.21), encoded by (BF00_RS22350 and BF00_RS22345) or BF00_RS22350 or BF00_RS22345. MetaNetX MNXR81638.
- Adenosine + H2O + H+ → Inosine + Ammonium in the cytosol. Adenosine Deaminase (EC 3.5.4.4), encoded by BF00_RS15045. Rhea 24411; KEGG R01560; MetaNetX MNXR95432.
- Inosine + phosphate ⇌ Hypoxanthine + alpha-D-Ribose 1-phosphate in the cytosol. Purine-Nucleoside Phosphorylase (Inosine) (EC 2.4.2.1, 2.4.2.15), encoded by BF00_RS00420. Rhea 27649; KEGG R01863; MetaNetX MNXR103347.
- Deoxyinosine + phosphate ⇌ 2-Deoxy-D-ribose 1-phosphate + Hypoxanthine in the cytosol. Purine-Nucleoside Phosphorylase (Deoxyinosine) (EC 2.4.2.1, 2.4.2.4), encoded by BF00_RS00420. Rhea 27753; KEGG R02748; MetaNetX MNXR103348.
- 2-deoxyadenosine + phosphate ⇌ 2-Deoxy-D-ribose 1-phosphate + Adenine in the cytosol. Purine-Nucleoside Phosphorylase (Deoxyadenosine) (EC 2.4.2.1), encoded by BF00_RS00420. Rhea 27745; KEGG R02557; MetaNetX MNXR103344.
- Deoxyguanosine + phosphate ⇌ 2-Deoxy-D-ribose 1-phosphate + Guanine in the cytosol. Purine-Nucleoside Phosphorylase (Deoxyguanosine) (EC 2.4.2.1, 2.4.2.4), encoded by BF00_RS00420. Rhea 27741; KEGG R01969; MetaNetX MNXR103346.
- Guanine + H2O + H+ → Ammonium + Xanthine in the cytosol. Guanine Deaminase (EC 3.5.4.3), encoded by BF00_RS08095. Rhea 14668; KEGG R01676; MetaNetX MNXR100464.
- Diphosphate + Xanthosine 5-phosphate ⇌ 5-Phospho-alpha-D-ribose 1-diphosphate + Xanthine in the cytosol. Xanthine phosphoribosyltransferase, reversible (EC 2.4.2.22, 2.4.2.8), encoded by BF00_RS24635 or BF00_RS23980. MetaNetX MNXR70076.
- H2O + NAD+ + Xanthine → H+ + NADH + Urate in the cytosol. Xanthine:NAD+ Oxidoreductase (EC 1.17.1.4), encoded by BF00_RS23610 or (BF00_RS08175 and BF00_RS08170 and BF00_RS08180). MetaNetX MNXR5348.
- Guanosine + phosphate ⇌ Guanine + alpha-D-Ribose 1-phosphate in the cytosol. Purine-Nucleoside Phosphorylase (Guanosine) (EC 2.4.2.1, 2.4.2.15), encoded by BF00_RS00420. Rhea 13236; KEGG R02147; MetaNetX MNXR103345.
- Adenosine + H2O → Adenine + D-ribose in the cytosol. adenosine hydrolase (EC 3.2.2.8), encoded by BF00_RS25100 or BF00_RS11710. MetaNetX MNXR68287.
- H2O + IMP → Inosine + phosphate in the cytosol. 5-Nucleotidase (IMP) (EC 3.1.3.5, 3.1.3.99), encoded by BF00_RS22575. Rhea 27721; KEGG R01126; MetaNetX MNXR102030.
- NAD+ + (-)-Ureidoglycolate → H+ + NADH + Oxalureate in the cytosol. ureidoglycolate dehydrogenase (EC 1.1.1.154), encoded by BF00_RS22375. MetaNetX MNXR5296.
- NADP+ + (-)-Ureidoglycolate ⇌ H+ + NADPH + Oxalureate in the cytosol. (S)-urdglyc[c]:nad[c]P+ oxidoreductase (EC 1.1.1.154), encoded by BF00_RS22375. MetaNetX MNXR6856.